YK0002 (franciscozorrilla/melanie_screen_GEMs): Glycine, serine, alanine, and threonine metabolism
Organism: an organism or community that the file does not name
3 reactions and 2 genes.
The model file names no subsystems; reactions are grouped by the subsystem or pathway that their identifiers have in BiGG, VMH, KEGG or MetaCyc, so a group may be only a fragment of its pathway.

1. HSDx, EC 1.1.1.3
   L-Homoserine + NAD+ <-> L-Aspartate 4-semialdehyde + H+ + NADH  (cytosol)
   Genes: NZ_CP030105_1_1747

2. L-allo-Threonine Aldolase, EC 4.1.2.5
   L-Allo-threonine -> Acetaldehyde + Glycine  (cytosol)
   Genes: NZ_CP030105_1_1682

3. Threonine aldolase, EC 4.1.2.5
   L-Threonine -> Acetaldehyde + Glycine  (cytosol)
   Genes: NZ_CP030105_1_1682

Genes: NZ_CP030105_1_1747, NZ_CP030105_1_1682